L_lactis_3A (DriesClose/Validation-PaRMMoSaHN): seleno-amino acid biosynthesis (plants)
Organism: an organism or community that the file does not name
15 reactions and 7 genes.

- Acetyl-CoA + L-Serine => CoA + O-Acetyl-L-serine in the cytosol. acetyl-CoA:L-serine O-acetyltransferase (EC 2.3.1.30), encoded by EABAIN_10380.
- O-Acetyl-L-serine + H2S => Acetate + L-Cysteine in the cytosol. O3-acetyl-L-serine:hydrogen-sulfide 2-amino-2-carboxyethyltransferase (EC 2.5.1.47), encoded by EABAIN_02550 or EABAIN_04235.
- O-Acetyl-L-serine + H2S2O3 <=> H+ + Acetate + S-sulfocysteine in the cytosol. O3-Acetyl-L-serine acetate-lyase (adding hydrogen sulfide) (EC 2.5.1.47), encoded by EABAIN_02550 or EABAIN_04235.
- O-Acetyl-L-serine + Selenide <=> H+ + Acetate + L-Selenocysteine in the cytosol. cysteine synthase (Selenide) (EC 2.5.1.47), encoded by EABAIN_02550 or EABAIN_04235.
- H2O + L-Cysteine => H+ + Pyruvate + NH3 + H2S in the cytosol. L-Cysteine hydrogen-sulfide-lyase (deaminating; pyruvate-forming) (EC 4.4.1.1, 4.2.1.15), encoded by EABAIN_00305 or EABAIN_04230 or EABAIN_10765.
- H2O + L-Cystine <=> Pyruvate + NH3 + Thiocysteine in the cytosol. L-Cystine L-Cysteine-lyase (deaminating) (EC 4.4.1.1, 4.2.1.15), encoded by EABAIN_00305 or EABAIN_04230 or EABAIN_10765.
- O-Acetyl-L-serine + Selenide => H+ + Acetate + Selenocysteine in the cytosol. O3-Acetyl-L-serine acetate-lyase (adding hydrogen sulfide) (EC 2.5.1.47), encoded by EABAIN_02550 or EABAIN_04235.
- O-Acetyl-L-serine + H2S2O3 + trdrd => H+ + Acetate + L-Cysteine + Sulfite + trdox in the cytosol. O3-acetyl-L-serine:thiosulfate 2-amino-2-carboxyethyltransferase (reducing, L-cysteine-forming) (EC 2.5.1.49), encoded by EABAIN_00305 or EABAIN_02550 or EABAIN_04230 or EABAIN_04235.
- H2O + Cystathionine => Pyruvate + NH3 + Homocysteine in the cytosol. Cystathionine L-homocysteine-lyase (deaminating) (EC 4.4.1.13, 4.4.1.6, 4.4.1.8), encoded by EABAIN_00305 or EABAIN_04230.
- Homocysteine + 5-Methyltetrahydropteroyltri-L-glutamate => L-Methionine + Tetrahydropteroyltri-L-glutamate in the cytosol. 5-Methyltetrahydropteroyltri-L-glutamate:L-homocysteine S-methyltransferase (EC 2.1.1.14), encoded by EABAIN_06750.
- 5-Methyltetrahydropteroyltri-L-glutamate + Selenohomocysteine <=> Tetrahydropteroyltri-L-glutamate + Selenomethionine in the cytosol. 5-methyltetrahydropteroyltri-L-glutamate:L-selenohomocysteine Se-methyltransferase (EC 2.1.1.14), encoded by EABAIN_06750.
- H2O + Selenocystathionine => Pyruvate + NH3 + Selenohomocysteine in the cytosol. Selenocystathionine L-homocysteine-lyase (deaminating) (EC 4.4.1.13, 4.4.1.6, 4.4.1.8), encoded by EABAIN_00305 or EABAIN_04230.
- H2O + H+ + S-Alkyl-L-cysteine => Pyruvate + NH3 + Alkyl thiol in the cytosol. S-Alkyl-L-cysteine alkylthiol-lyase (deaminating) (EC 4.4.1.13, 4.4.1.6, 4.4.1.8), encoded by EABAIN_00305 or EABAIN_04230.
- H2O + H+ + S-Aryl-L-cysteine => Pyruvate + NH3 + RSH in the cytosol. RS-CH2-CH(NH3+)COO- thiol-lyase (deaminating) (EC 4.4.1.13, 4.4.1.6, 4.4.1.8), encoded by EABAIN_00305 or EABAIN_04230.
- H2O + (2R)-2-azaniumyl-4-{[(2R)-2-azaniumyl-2-carboxylatoethyl]sulfanyl}butanoate => Pyruvate + NH3 + Homocysteine in the cytosol. L-cystathionine L-homocysteine-lyase (deaminating; pyruvate-forming) (EC 4.4.1.13, 4.4.1.6, 4.4.1.8), encoded by EABAIN_00305 or EABAIN_04230.

Genes: EABAIN_10380, EABAIN_00305, EABAIN_04230, EABAIN_10765, EABAIN_02550, EABAIN_04235, EABAIN_06750